methylerythritol phosphate pathway I in an organism or community that the file does not name
Subsystem of 380_genome (pavan-kumar-s/community_modelling), a genome-scale metabolic model of an organism or community that the file does not name. It holds 13 reactions and 7 genes.

1. CTP: 2-C-Methyl-D-erythritol 4-phosphate cytidylyltransferase (rxn03907_c0), EC 2.7.7.60
   CTP + 2-C-methyl-D-erythritol4-phosphate <-> PPi + 4--cytidine5-diphospho-2-C-methyl-D-erythritol  (cytosol)
   Genes: NODE_1_167594_166908

2. ATP:4-(Cytidine 5'-diphospho)-2-C-methyl-D-erythritol 2-phosphotransferase (rxn03908_c0), EC 2.7.1.148
   ATP + 4--cytidine5-diphospho-2-C-methyl-D-erythritol -> H+ + ADP + 2-phospho-4--cytidine5-diphospho-2-C-methyl-D-erythritol  (cytosol)
   Genes: NODE_1_543422_542589

3. 2-Phospho-4-(cytidine 5'-diphospho)-2-C-methyl-D-erythritol CMP-lyase (cyclizing) (rxn03910_c0), EC 4.6.1.12
   2-phospho-4--cytidine5-diphospho-2-C-methyl-D-erythritol -> CMP + 2-C-methyl-D-erythritol2-4-cyclodiphosphate  (cytosol)
   Genes: NODE_4_90543_90965

4. 2C-methyl-D-erythritol 2,4 cyclodiphosphate dehydratase (rxn05293_c0), EC 1.17.7.3
   H+ + NADH + 2-C-methyl-D-erythritol2-4-cyclodiphosphate -> H2O + NAD + 1-Hydroxy-2-methyl-2-butenyl 4-diphosphate  (cytosol)
   Genes: NODE_4_46213_47253

5. isopentenyl-diphosphate:NAD(P)+ oxidoreductase (rxn04113_c0), EC 1.17.7.4, 1.17.1.2
   H+ + NADPH + 1-Hydroxy-2-methyl-2-butenyl 4-diphosphate -> H2O + NADP + Isopentenyldiphosphate  (cytosol)
   Genes: NODE_4_354978_354133

6. Isopentenyl-diphosphate delta3-delta2-isomerase (rxn00830_c0), EC 5.3.3.2
   Isopentenyldiphosphate <-> DMAPP  (cytosol)

7. 1-hydroxy-2-methyl-2-(E)-butenyl 4-diphosphate reductase (dmpp) (rxn08352_c0), EC 1.17.7.4, 1.17.1.2
   H2O + NAD + DMAPP -> H+ + NADH + 1-Hydroxy-2-methyl-2-butenyl 4-diphosphate  (cytosol)
   Genes: NODE_4_354978_354133

8. dimethyallyl diphosphate:NADP+ oxidoreductase (rxn04996_c0), EC 1.17.7.4, 1.17.1.2
   H+ + NADPH + 1-Hydroxy-2-methyl-2-butenyl 4-diphosphate -> H2O + NADP + DMAPP  (cytosol)
   Genes: NODE_4_354978_354133

9. isopentenyl-diphosphate:NAD+ oxidoreductase (rxn08756_c0), EC 1.17.7.4, 1.17.1.2
   H+ + NADH + 1-Hydroxy-2-methyl-2-butenyl 4-diphosphate -> H2O + NAD + Isopentenyldiphosphate  (cytosol)
   Genes: NODE_4_354978_354133

10. (E)-4-hydroxy-3-methylbut-2-enyl-diphosphate synthase (rxn26477_c0), EC 1.17.7.3
   2 H+ + 2-C-methyl-D-erythritol2-4-cyclodiphosphate + 2 Reducedferredoxin -> H2O + 1-Hydroxy-2-methyl-2-butenyl 4-diphosphate + 2 Oxidizedferredoxin  (cytosol)
   Genes: NODE_4_46213_47253

11. 1-Deoxy-D-xylulose-5-phosphate pyruvate-lyase (carboxylating) (rxn03909_c0), EC 2.2.1.7, 4.1.3.37
   H+ + Pyruvate + Glyceraldehyde3-phosphate -> CO2 + 1-deoxy-D-xylulose5-phosphate  (cytosol)
   Genes: NODE_7_319958_321823

12. 1-Deoxy-D-xylulose-5-phosphate isomeroreductase (rxn03958_c0), EC 1.1.1.267
   NADP + 2-C-methyl-D-erythritol4-phosphate <-> H+ + NADPH + 1-deoxy-D-xylulose5-phosphate  (cytosol)
   Genes: NODE_16_16993_15926

13. Isopentenyl phosphate isomerase (rxn13773_c0), EC 5.3.3.2
   Isopentenyl phosphate <-> DMAP  (cytosol)